Pathway: Biosynthesis of cofactors - Streptococcus ilei I-P16
KEGG pathway sip01240
Organism: Streptococcus ilei I-P16 (Prokaryotes > Bacteria > Bacilli > Streptococcus)
Genes are placed on KEGG's reference pathway by orthology. The organism may not use every step.
Class: Pathway map

Cobalamin biosynthesis, anaerobic, uroporphyrinogen III => sirohydrochlorin => cobyrinate a,c-diamide (module M00924, complete in this genome):
Step 1: Uroporphyrinogen III => Precorrin 2. 2 S-Adenosyl-L-methionine + Uroporphyrinogen III <=> 2 S-Adenosyl-L-homocysteine + Precorrin 2 (R03194, EC 2.1.1.107). Catalysed by uroporphyrinogen III methyltransferase / synthase: N597_05010.
Step 2: Precorrin 2 => Sirohydrochlorin. Precorrin 2 + NAD+ <=> Sirohydrochlorin + NADH + H+ (R03947, EC 1.3.1.76). Catalysed by precorrin-2 dehydrogenase: N597_04965.
Step 3: Sirohydrochlorin => Cobalt-sirohydrochlorin. Sirohydrochlorin + Cobalt ion <=> Cobalt-sirohydrochlorin + 2 H+ (R05807, EC 4.99.1.3). Catalysed by sirohydrochlorin cobaltochelatase: N597_05005.
Step 4: Cobalt-sirohydrochlorin => Cobalt-factor III. Cobalt-sirohydrochlorin + S-Adenosyl-L-methionine <=> Cobalt-factor III + S-Adenosyl-L-homocysteine (R05808, EC 2.1.1.151). Catalysed by precorrin-2/cobalt-factor-2 C20-methyltransferase: N597_05000.
Step 5: Cobalt-factor III => Cobalt-precorrin 4. S-Adenosyl-L-methionine + Cobalt-factor III + Reduced acceptor <=> S-Adenosyl-L-homocysteine + Cobalt-precorrin 4 + Acceptor (R11580, EC 2.1.1.272). Catalysed by precorrin-3B C17-methyltransferase / cobalt-factor III methyltransferase: cbiH (N597_05020).
Step 6: Cobalt-precorrin 4 => Cobalt-precorrin 5A. Cobalt-precorrin 4 + S-Adenosyl-L-methionine <=> Cobalt-precorrin 5A + S-Adenosyl-L-homocysteine (R05810, EC 2.1.1.271). Catalysed by precorrin-4/cobalt-precorrin-4 C11-methyltransferase: cbiF (N597_05030).
Step 7: Cobalt-precorrin 5A => Cobalt-precorrin 5B. Cobalt-precorrin 5A + H2O <=> Cobalt-precorrin 5B + Acetaldehyde (R07772, EC 3.7.1.12). Catalysed by cobalt-precorrin 5A hydrolase: N597_05025.
Step 8: Cobalt-precorrin 5B => Cobalt-precorrin 6. Cobalt-precorrin 5B + S-Adenosyl-L-methionine <=> Cobalt-precorrin 6 + S-Adenosyl-L-homocysteine (R07773, EC 2.1.1.195). Catalysed by cobalt-precorrin-5B (C1)-methyltransferase: cbiD (N597_05045).
Step 9: Cobalt-precorrin 6 => Cobalt-dihydro-precorrin 6. Cobalt-precorrin 6 + NADH + H+ <=> Cobalt-dihydro-precorrin 6 + NAD+ (R05812, EC 1.3.1.106). Catalysed by precorrin-6A/cobalt-precorrin-6A reductase: N597_05015.
Step 10: Cobalt-dihydro-precorrin 6 => Cobalt-precorrin 7. Cobalt-dihydro-precorrin 6 + S-Adenosyl-L-methionine <=> Cobalt-precorrin 7 + S-Adenosyl-L-homocysteine + CO2 (R07774, EC 2.1.1.196). Catalysed by cobalt-precorrin-6B (C15)-methyltransferase: N597_05035.
Step 11: Cobalt-precorrin 7 => Cobalt-precorrin 8. Cobalt-precorrin 7 + S-Adenosyl-L-methionine <=> Cobalt-precorrin 8 + S-Adenosyl-L-homocysteine (R07775, EC 2.1.1.289). Catalysed by cobalt-precorrin-7 (C5)-methyltransferase: N597_05040.
Step 12: Cobalt-precorrin 8 <=> Cobyrinate (R05814, EC 5.4.99.60). Catalysed by precorrin-8X/cobalt-precorrin-8 methylmutase: cbiC (N597_05050), cbiC (N597_05055).
Step 13: Cobyrinate => Cob(II)yrinate a,c diamide. Cobyrinate + 2 L-Glutamine + 2 ATP + 2 H2O <=> Cob(II)yrinate a,c diamide + 2 L-Glutamate + 2 ADP + 2 Orthophosphate (R05815, EC 6.3.5.11). Catalysed by cobyrinic acid a,c-diamide synthase: N597_05065.

Cobalamin biosynthesis, cobyrinate a,c-diamide => cobalamin (module M00122, complete in this genome):
Step 1: Cob(II)yrinate a,c diamide => Adenosyl cobyrinate a,c diamide. 2 ATP + 2 Cob(II)yrinate a,c diamide + [Reduced NADPH---hemoprotein reductase] <=> 2 Triphosphate + 2 Adenosyl cobyrinate a,c diamide + [Oxidized NADPH---hemoprotein reductase] (R12184, EC 2.5.1.17). Catalysed by cob(I)alamin adenosyltransferase: N597_04970, N597_05160.
Step 2: Adenosyl cobyrinate a,c diamide => Adenosyl cobyrinate hexaamide. Adenosyl cobyrinate a,c diamide + 4 L-Glutamine + 4 ATP + 4 H2O <=> Adenosyl cobyrinate hexaamide + 4 L-Glutamate + 4 Orthophosphate + 4 ADP (R05225, EC 6.3.5.10). Catalysed by adenosylcobyric acid synthase: N597_04975.
Step 3: Adenosyl cobyrinate hexaamide => Adenosyl cobinamide. ATP + Adenosyl cobyrinate hexaamide + (R)-1-Aminopropan-2-ol <=> ADP + Orthophosphate + Adenosyl cobinamide (R07302, EC 6.3.1.10). Catalysed by adenosylcobinamide-phosphate synthase: N597_05060.
Step 4: Adenosyl cobinamide => Adenosyl cobinamide phosphate. Adenosyl cobinamide + ATP <=> Adenosyl cobinamide phosphate + ADP (R05221, EC 2.7.1.156). Catalysed by adenosylcobinamide kinase / adenosylcobinamide-phosphate guanylyltransferase: N597_04935. Alternatively: Adenosyl cobinamide + GTP <=> Adenosyl cobinamide phosphate + GDP (R06558, EC 2.7.1.156). Catalysed by adenosylcobinamide kinase / adenosylcobinamide-phosphate guanylyltransferase: N597_04935.
Alternative to steps 3-4: Adenosyl cobyrinate hexaamide => Adenosyl cobinamide phosphate. Adenosyl cobyrinate hexaamide + D-1-Aminopropan-2-ol O-phosphate + ATP <=> Adenosyl cobinamide phosphate + ADP + Orthophosphate (R06529, EC 6.3.1.10). Catalysed by adenosylcobinamide-phosphate synthase: N597_05060.
Step 5: Adenosyl cobinamide phosphate => Adenosine-GDP-cobinamide. Adenosyl cobinamide phosphate + GTP <=> Adenosine-GDP-cobinamide + Diphosphate (R05222, EC 2.7.7.62). Catalysed by adenosylcobinamide kinase / adenosylcobinamide-phosphate guanylyltransferase: N597_04935.
Step 6: New starting compound: Dimethylbenzimidazole => N1-(5-Phospho-alpha-D-ribosyl)-5,6-dimethylbenzimidazole. Nicotinate D-ribonucleotide + Dimethylbenzimidazole <=> Nicotinate + N1-(5-Phospho-alpha-D-ribosyl)-5,6-dimethylbenzimidazole + H+ (R04148, EC 2.4.2.21). Catalysed by nicotinate-nucleotide--dimethylbenzimidazole phosphoribosyltransferase: N597_05165.
Step 7: N1-(5-Phospho-alpha-D-ribosyl)-5,6-dimethylbenzimidazole => alpha-Ribazole. N1-(5-Phospho-alpha-D-ribosyl)-5,6-dimethylbenzimidazole + H2O <=> alpha-Ribazole + Orthophosphate (R04594, EC 3.1.3.73). Catalysed by alpha-ribazole phosphatase: N597_04925.
Step 8: Adenosine-GDP-cobinamide + alpha-Ribazole => Cobamide coenzyme. Cobamide coenzyme + GMP <=> Adenosine-GDP-cobinamide + alpha-Ribazole (R05223, EC 2.7.8.26). Catalysed by adenosylcobinamide-GDP ribazoletransferase: N597_04930.

Coenzyme A biosynthesis, pantothenate => CoA (module M00120, complete in this genome):
Step 1: Pantothenate => D-4'-Phosphopantothenate. ATP + Pantothenate <=> ADP + D-4'-Phosphopantothenate (R03018, EC 2.7.1.33). Catalysed by type I pantothenate kinase: N597_05740.
Step 2: D-4'-Phosphopantothenate => (R)-4'-Phosphopantothenoyl-L-cysteine. CTP + D-4'-Phosphopantothenate + L-Cysteine <=> CMP + Diphosphate + (R)-4'-Phosphopantothenoyl-L-cysteine (R04231, EC 6.3.2.5). Catalysed by phosphopantothenate---cysteine ligase (CTP): N597_04030.
Step 3: (R)-4'-Phosphopantothenoyl-L-cysteine => Pantetheine 4'-phosphate. (R)-4'-Phosphopantothenoyl-L-cysteine <=> Pantetheine 4'-phosphate + CO2 (R03269, EC 4.1.1.36). Catalysed by phosphopantothenoylcysteine decarboxylase: N597_04025.
Step 4: Pantetheine 4'-phosphate => Dephospho-CoA. ATP + Pantetheine 4'-phosphate <=> Diphosphate + Dephospho-CoA (R03035, EC 2.7.7.3). Catalysed by pantetheine-phosphate adenylyltransferase: N597_01865.
Step 5: Dephospho-CoA => CoA. ATP + Dephospho-CoA <=> ADP + CoA (R00130, EC 2.7.1.24). Catalysed by dephospho-CoA kinase: N597_06435.

C1-unit interconversion, prokaryotes (module M00140, complete in this genome):
Step 1: Tetrahydrofolate => 5,10-Methylenetetrahydrofolate. 5,10-Methylenetetrahydrofolate + Glycine + H2O <=> Tetrahydrofolate + L-Serine (R00945, EC 2.1.2.1). Catalysed by glycine hydroxymethyltransferase: N597_04305.
Step 2: 5,10-Methylenetetrahydrofolate <=> 5,10-Methenyltetrahydrofolate. 5,10-Methylenetetrahydrofolate + NADP+ <=> 5,10-Methenyltetrahydrofolate + NADPH (R01220, EC 1.5.1.5). Catalysed by methylenetetrahydrofolate dehydrogenase (NADP+) / methenyltetrahydrofolate cyclohydrolase: N597_02060.
Step 3: 5,10-Methenyltetrahydrofolate <=> 10-Formyltetrahydrofolate. 5,10-Methenyltetrahydrofolate + H2O <=> 10-Formyltetrahydrofolate + H+ (R01655, EC 3.5.4.9). Catalysed by methylenetetrahydrofolate dehydrogenase (NADP+) / methenyltetrahydrofolate cyclohydrolase: N597_02060; methenyltetrahydrofolate cyclohydrolase: N597_07390.
Step 4: 10-Formyltetrahydrofolate => Tetrahydrofolate. Tetrahydrofolate + Formate + ATP <=> ADP + Orthophosphate + 10-Formyltetrahydrofolate (R00943, EC 6.3.4.3). Catalysed by formate--tetrahydrofolate ligase: N597_04040, N597_07395.

Heme biosynthesis, plants and bacteria, glutamate => heme (module M00121, partly present):
Step 1: L-Glutamate => L-Glutamyl-tRNA(Glu). tRNA(Glu) + L-Glutamate + ATP <=> L-Glutamyl-tRNA(Glu) + Diphosphate + AMP (R05578, EC 6.1.1.24). Catalysed by nondiscriminating glutamyl-tRNA synthetase: N597_08275.
Step 2: L-Glutamyl-tRNA(Glu) => (S)-4-Amino-5-oxopentanoate. L-Glutamyl-tRNA(Glu) + NADPH + H+ <=> (S)-4-Amino-5-oxopentanoate + tRNA(Glu) + NADP+ (R04109, EC 1.2.1.70). Catalysed by glutamyl-tRNA reductase: N597_04960.
Step 3: (S)-4-Amino-5-oxopentanoate => 5-Aminolevulinate. 5-Aminolevulinate <=> (S)-4-Amino-5-oxopentanoate (R02272, EC 5.4.3.8). Catalysed by glutamate-1-semialdehyde 2,1-aminomutase: N597_04940.
Step 4: 5-Aminolevulinate => Porphobilinogen. 2 5-Aminolevulinate <=> Porphobilinogen + 2 H2O (R00036, EC 4.2.1.24). Catalysed by porphobilinogen synthase: N597_04945.
Step 5: Porphobilinogen => Hydroxymethylbilane. 4 Porphobilinogen + H2O <=> Hydroxymethylbilane + 4 Ammonia (R00084, EC 2.5.1.61). Catalysed by hydroxymethylbilane synthase: N597_04955.
Step 6: Hydroxymethylbilane => Uroporphyrinogen III. Hydroxymethylbilane <=> Uroporphyrinogen III + H2O (R03165, EC 4.2.1.75). Catalysed by uroporphyrinogen-III synthase: N597_04950; uroporphyrinogen III methyltransferase / synthase: N597_05010.
Step 7: Uroporphyrinogen III => Coproporphyrinogen III. Uroporphyrinogen III <=> Coproporphyrinogen III + 4 CO2 (R03197, EC 4.1.1.37). Catalysed by uroporphyrinogen decarboxylase: N597_00725.
Step 8: Coproporphyrinogen III => Protoporphyrinogen IX. Reaction R03220 or R06895. No gene is listed for this step.
Step 9: Protoporphyrinogen IX => Protoporphyrin. Reaction R03222 or R09489 or R12605. No gene is listed for this step.
Step 10: Protoporphyrin => Heme. Protoporphyrin + Fe2+ <=> Heme + 2 H+ (R00310, EC 4.98.1.1). Catalysed by protoporphyrin/coproporphyrin ferrochelatase: N597_03285.

De novo pyrimidine biosynthesis, glutamine (+ PRPP) => UMP (module M00051, partly present):
Step 1: L-Glutamine => Carbamoyl phosphate. 2 ATP + L-Glutamine + HCO3- + H2O <=> 2 ADP + Orthophosphate + L-Glutamate + Carbamoyl phosphate (R00575, EC 6.3.5.5). Catalysed by carbamoyl-phosphate synthase large subunit: N597_04650; carbamoyl-phosphate synthase small subunit: N597_04655.
Step 2: Carbamoyl phosphate => N-Carbamoyl-L-aspartate. Carbamoyl phosphate + L-Aspartate <=> Orthophosphate + N-Carbamoyl-L-aspartate (R01397, EC 2.1.3.2). Catalysed by aspartate carbamoyltransferase catalytic subunit: N597_04660.
Step 3: N-Carbamoyl-L-aspartate => (S)-Dihydroorotate. (S)-Dihydroorotate + H2O <=> N-Carbamoyl-L-aspartate (R01993, EC 3.5.2.3). Catalysed by dihydroorotase: N597_03790.
Step 4: (S)-Dihydroorotate => Orotate. (S)-Dihydroorotate + Fumarate <=> Orotate + Succinate (R01867, EC 1.3.98.1). Catalysed by dihydroorotate dehydrogenase (fumarate): N597_07540. Alternatively: (S)-Dihydroorotate + NAD+ <=> Orotate + H+ + NADH (R01869, EC 1.3.1.14). Catalysed by dihydroorotate dehydrogenase electron transfer subunit: N597_03750; dihydroorotate dehydrogenase (NAD+) catalytic subunit: N597_03755.
Step 5: Orotate + 5-Phospho-alpha-D-ribose 1-diphosphate => Orotidine 5'-phosphate. Orotidine 5'-phosphate + Diphosphate <=> Orotate + 5-Phospho-alpha-D-ribose 1-diphosphate (R01870, EC 2.4.2.10). Catalysed by orotate phosphoribosyltransferase: N597_03765.
Step 6: Orotidine 5'-phosphate => UMP. Orotidine 5'-phosphate <=> UMP + CO2 (R00965, EC 4.1.1.23). Catalysed by orotidine-5'-phosphate decarboxylase: N597_03760.

Cobalamin biosynthesis, aerobic, uroporphyrinogen III => precorrin 2 => cobyrinate a,c-diamide (module M00925, partly present):
Step 1: Uroporphyrinogen III => Precorrin 2. Reaction R03194 (N597_05010), as in step 1 of module M00924.
Step 2: Precorrin 2 => Precorrin 3A. S-Adenosyl-L-methionine + Precorrin 2 <=> S-Adenosyl-L-homocysteine + Precorrin 3A + H+ (R03948, EC 2.1.1.130). Catalysed by precorrin-2/cobalt-factor-2 C20-methyltransferase: N597_05000.
Step 3: Precorrin 3A => Precorrin 3B. Reaction R05217. No gene is listed for this step.
Step 4: Precorrin 3B => Precorrin 4. S-Adenosyl-L-methionine + Precorrin 3B <=> S-Adenosyl-L-homocysteine + Precorrin 4 (R05180, EC 2.1.1.131). Catalysed by precorrin-3B C17-methyltransferase / cobalt-factor III methyltransferase: cbiH.
Step 5: Precorrin 4 => Precorrin 5. S-Adenosyl-L-methionine + Precorrin 4 <=> S-Adenosyl-L-homocysteine + Precorrin 5 (R05181, EC 2.1.1.133). Catalysed by precorrin-4/cobalt-precorrin-4 C11-methyltransferase: cbiF.
Step 6: Precorrin 5 => Precorrin 6X. Reaction R05219. No gene is listed for this step.
Step 7: Precorrin 6X => Precorrin 6Y. Precorrin 6Y + NADP+ <=> Precorrin 6X + NADPH + H+ (R05150, EC 1.3.1.54). Catalysed by precorrin-6A/cobalt-precorrin-6A reductase: N597_05015.
Step 8: Precorrin 6Y => Precorrin 8X. Reaction R05149. No gene is listed for this step.
Step 9: Precorrin 8X <=> Hydrogenobyrinate (R05177, EC 5.4.99.61). Catalysed by precorrin-8X/cobalt-precorrin-8 methylmutase: cbiC.
Step 10: Hydrogenobyrinate => Hydrogenobyrinate a,c diamide. Hydrogenobyrinate + 2 L-Glutamine + 2 ATP + 2 H2O <=> Hydrogenobyrinate a,c diamide + 2 Orthophosphate + 2 L-Glutamate + 2 ADP (R05224, EC 6.3.5.9). Catalysed by cobyrinic acid a,c-diamide synthase: N597_05065.
Step 11: Hydrogenobyrinate a,c diamide => Cob(II)yrinate a,c diamide. Reaction R05227. No gene is listed for this step.

Pimeloyl-ACP biosynthesis, BioC-BioH pathway, malonyl-ACP => pimeloyl-ACP (module M00572, partly present):
Step 1: Malonyl-[acyl-carrier protein] => Malonyl-[acp] methyl ester. Reaction R09543. No gene is listed for this step.
Step 2: Malonyl-[acp] methyl ester => 3-Ketoglutaryl-[acp] methyl ester. Malonyl-[acp] methyl ester + Malonyl-[acyl-carrier protein] <=> 3-Ketoglutaryl-[acp] methyl ester + CO2 + Acyl-carrier protein (R10115, EC 2.3.1.179). Catalysed by 3-oxoacyl-[acyl-carrier-protein] synthase II: N597_01305.
Step 3: 3-Ketoglutaryl-[acp] methyl ester => 3-Hydroxyglutaryl-[acp] methyl ester. 3-Ketoglutaryl-[acp] methyl ester + NADPH + H+ <=> 3-Hydroxyglutaryl-[acp] methyl ester + NADP+ (R10116, EC 1.1.1.100). Catalysed by 3-oxoacyl-[acyl-carrier protein] reductase: N597_01300, fabG (N597_02220).
Step 4: 3-Hydroxyglutaryl-[acp] methyl ester => Enoylglutaryl-[acp] methyl ester. 3-Hydroxyglutaryl-[acp] methyl ester <=> Enoylglutaryl-[acp] methyl ester + H2O (R10117, EC 4.2.1.59). Catalysed by 3-hydroxyacyl-[acyl-carrier-protein] dehydratase: N597_01315.
Step 5: Enoylglutaryl-[acp] methyl ester => Glutaryl-[acp] methyl ester. Reaction R10118. No gene is listed for this step.
Step 6: Glutaryl-[acp] methyl ester => 3-Ketopimeloyl-[acp] methyl ester. Glutaryl-[acp] methyl ester + Malonyl-[acyl-carrier protein] <=> 3-Ketopimeloyl-[acp] methyl ester + CO2 + Acyl-carrier protein (R10119, EC 2.3.1.179). Catalysed by 3-oxoacyl-[acyl-carrier-protein] synthase II: N597_01305.
Step 7: 3-Ketopimeloyl-[acp] methyl ester => 3-Hydroxypimeloyl-[acp] methyl ester. 3-Ketopimeloyl-[acp] methyl ester + NADPH + H+ <=> 3-Hydroxypimeloyl-[acp] methyl ester + NADP+ (R10120, EC 1.1.1.100). Catalysed by 3-oxoacyl-[acyl-carrier protein] reductase: N597_01300, fabG.
Step 8: 3-Hydroxypimeloyl-[acp] methyl ester => Enoylpimeloyl-[acp] methyl ester. 3-Hydroxypimeloyl-[acp] methyl ester <=> Enoylpimeloyl-[acp] methyl ester + H2O (R10121, EC 4.2.1.59). Catalysed by 3-hydroxyacyl-[acyl-carrier-protein] dehydratase: N597_01315.
Step 9: Enoylpimeloyl-[acp] methyl ester => Pimeloyl-[acyl-carrier protein] methyl ester. Reaction R10122. No gene is listed for this step.
Step 10: Pimeloyl-[acyl-carrier protein] methyl ester => Pimeloyl-[acyl-carrier protein]. Reaction R09725. No gene is listed for this step.

Adenine ribonucleotide biosynthesis, IMP => ADP,ATP (module M00049, partly present):
Step 1: IMP => N6-(1,2-Dicarboxyethyl)-AMP. GTP + IMP + L-Aspartate <=> GDP + Orthophosphate + N6-(1,2-Dicarboxyethyl)-AMP (R01135, EC 6.3.4.4). Catalysed by adenylosuccinate synthase: N597_08490.
Step 2: N6-(1,2-Dicarboxyethyl)-AMP => AMP. N6-(1,2-Dicarboxyethyl)-AMP <=> Fumarate + AMP (R01083, EC 4.3.2.2). Catalysed by adenylosuccinate lyase: N597_09445.
Step 3: AMP => ADP. ATP + AMP <=> 2 ADP (R00127, EC 2.7.4.3). Catalysed by adenylate kinase: N597_09925.
Step 4: ADP => ATP. Reaction R00331. No gene is listed for this step.

Further reactions:
5-Amino-6-(5'-phospho-D-ribitylamino)uracil => 5-Amino-6-(1-D-ribitylamino)uracil. 5-Amino-6-(5'-phospho-D-ribitylamino)uracil + H2O <=> 5-Amino-6-(1-D-ribitylamino)uracil + Orthophosphate (R07280, EC 3.1.3.104). Catalysed by 5-amino-6-(5-phospho-D-ribitylamino)uracil phosphatase: N597_01365.
Riboflavin => FMN. ATP + Riboflavin <=> ADP + FMN (R00549, EC 2.7.1.26). Catalysed by riboflavin kinase / FMN adenylyltransferase: N597_03050.
FMN => FAD. ATP + FMN <=> Diphosphate + FAD (R00161, EC 2.7.7.2). Catalysed by riboflavin kinase / FMN adenylyltransferase: N597_03050.
Adenylyl-[sulfur-carrier protein] => Thiocarboxy-[sulfur-carrier protein]. [Enzyme]-S-sulfanylcysteine + Adenylyl-[sulfur-carrier protein] + Reduced acceptor <=> AMP + Thiocarboxy-[sulfur-carrier protein] + [Enzyme]-cysteine + Acceptor (R07461, EC 2.8.1.4). Catalysed by tRNA uracil 4-sulfurtransferase: N597_03475.
Coproporphyrin III => Fe-coproporphyrin III. Fe-coproporphyrin III + 2 H+ <=> Coproporphyrin III + Fe2+ (R11329, EC 4.99.1.9). Catalysed by protoporphyrin/coproporphyrin ferrochelatase: N597_03285.
Nicotinate D-ribonucleotide => Deamino-NAD+. ATP + Nicotinate D-ribonucleotide <=> Diphosphate + Deamino-NAD+ (R03005, EC 2.7.7.18). Catalysed by nicotinate-nucleotide adenylyltransferase: nadD (N597_07145).
Deamino-NAD+ => NAD+. ATP + Deamino-NAD+ + Ammonia <=> AMP + Diphosphate + NAD+ (R00189, EC 6.3.1.5). Catalysed by NAD+ synthase: nadE (N597_01545).
D-Fructose 6-phosphate => D-Mannose 6-phosphate. D-Mannose 6-phosphate <=> D-Fructose 6-phosphate (R00772, EC 5.3.1.8). Catalysed by mannose-6-phosphate isomerase: N597_07255.
7,8-Dihydroneopterin => 6-(Hydroxymethyl)-7,8-dihydropterin. 7,8-Dihydroneopterin <=> Glycolaldehyde + 6-(Hydroxymethyl)-7,8-dihydropterin (R03504, EC 4.1.2.25). Catalysed by dihydroneopterin aldolase / 2-amino-4-hydroxy-6-hydroxymethyldihydropteridine diphosphokinase: N597_00310.
6-(Hydroxymethyl)-7,8-dihydropterin => Dihydropteroate. 6-(Hydroxymethyl)-7,8-dihydropterin + 4-Aminobenzoate <=> Dihydropteroate + H2O (R03066, EC 2.5.1.15). Catalysed by dihydropteroate synthase: N597_00295.
6-Hydroxymethyl-7,8-dihydropterin diphosphate => Dihydropteroate. 6-Hydroxymethyl-7,8-dihydropterin diphosphate + 4-Aminobenzoate <=> Diphosphate + Dihydropteroate (R03067, EC 2.5.1.15). Catalysed by dihydropteroate synthase: N597_00295.
Dihydropteroate => Dihydrofolate. ATP + Dihydropteroate + L-Glutamate <=> ADP + Orthophosphate + Dihydrofolate (R02237, EC 6.3.2.12, 6.3.2.17). Catalysed by dihydrofolate synthase / folylpolyglutamate synthase: N597_00300, N597_08750.
Dihydrofolate <=> Tetrahydrofolate. Tetrahydrofolate + NAD+ <=> Dihydrofolate + NADH + H+ (R00936, EC 1.5.1.3). Catalysed by dihydrofolate reductase: N597_04495.
Dihydrofolate <=> Tetrahydrofolate. Tetrahydrofolate + NADP+ <=> Dihydrofolate + NADPH + H+ (R00939, EC 1.5.1.3). Catalysed by dihydrofolate reductase: N597_04495.
D-Glucose 1-phosphate => UDP-glucose. UTP + D-Glucose 1-phosphate <=> Diphosphate + UDP-glucose (R00289, EC 2.7.7.9). Catalysed by UTP--glucose-1-phosphate uridylyltransferase: N597_08375.
Thiamine => Thiamin diphosphate. ATP + Thiamine <=> AMP + Thiamin diphosphate (R00619, EC 2.7.6.2). Catalysed by thiamine pyrophosphokinase: N597_08130.
L-Valine <=> 3-Methyl-2-oxobutanoic acid. L-Valine + 2-Oxoglutarate <=> 3-Methyl-2-oxobutanoic acid + L-Glutamate (R01214, EC 2.6.1.42). Catalysed by branched-chain amino acid aminotransferase: N597_03900.
UMP <=> UDP. ATP + UMP <=> ADP + UDP (R00158, EC 2.7.4.22). Catalysed by uridylate kinase: pyrH (N597_06505).
L-Glutamate => gamma-L-Glutamyl-L-cysteine. ATP + L-Glutamate + L-Cysteine <=> ADP + Orthophosphate + gamma-L-Glutamyl-L-cysteine (R00894, EC 6.3.2.2). Catalysed by glutamate---cysteine ligase: N597_00935, N597_08495.
Chorismate => 4-Amino-4-deoxychorismate. Chorismate + L-Glutamine <=> 4-Amino-4-deoxychorismate + L-Glutamate (R01716, EC 2.6.1.85). Catalysed by para-aminobenzoate synthetase / 4-amino-4-deoxychorismate lyase: N597_07450.
4-Amino-4-deoxychorismate => 4-Aminobenzoate. 4-Amino-4-deoxychorismate <=> 4-Aminobenzoate + Pyruvate (R05553, EC 4.1.3.38). Catalysed by para-aminobenzoate synthetase / 4-amino-4-deoxychorismate lyase: N597_07450.
Phylloquinone => Phylloquinol. Phylloquinone + NADH + H+ <=> Phylloquinol + NAD+ (R03816, EC 1.6.5.2). Catalysed by NAD(P)H dehydrogenase (quinone): N597_04730.
GTP => 7,8-Dihydroneopterin 3'-triphosphate. GTP + H2O <=> 7,8-Dihydroneopterin 3'-triphosphate + Formate (R00424, EC 3.5.4.16). Catalysed by GTP cyclohydrolase IA: N597_00305.
Menaquinone => Menaquinol. Menaquinone + H+ + NADH <=> Menaquinol + NAD+ (R02964, EC 1.6.5.2). Catalysed by NAD(P)H dehydrogenase (quinone): N597_04730.
NAD+ => NADP+. ATP + NAD+ <=> ADP + NADP+ (R00104, EC 2.7.1.23). Catalysed by NAD+ kinase: N597_03990.
Dihydrofolate <=> Folate. Dihydrofolate + NAD+ <=> Folate + NADH + H+ (R02235, EC 1.5.1.3). Catalysed by dihydrofolate reductase: N597_04495.
Folate => Tetrahydrofolate. Tetrahydrofolate + 2 NAD+ <=> Folate + 2 NADH + 2 H+ (R00937, EC 1.5.1.3). Catalysed by dihydrofolate reductase: N597_04495.
Tetrahydrofolate <=> THF-L-glutamate. ATP + Tetrahydrofolate + L-Glutamate <=> ADP + Orthophosphate + THF-L-glutamate (R00942, EC 6.3.2.17). Catalysed by dihydrofolate synthase / folylpolyglutamate synthase: N597_00300, N597_08750.
Folate => Tetrahydrofolate. Tetrahydrofolate + 2 NADP+ <=> Folate + 2 NADPH + 2 H+ (R00940, EC 1.5.1.3). Catalysed by dihydrofolate reductase: N597_04495.
Dihydrofolate <=> Folate. Dihydrofolate + NADP+ <=> Folate + NADPH + H+ (R02236, EC 1.5.1.3). Catalysed by dihydrofolate reductase: N597_04495.
Enzyme N6-(dihydrolipoyl)lysine <=> Enzyme N6-(lipoyl)lysine. Enzyme N6-(dihydrolipoyl)lysine + NAD+ <=> Enzyme N6-(lipoyl)lysine + NADH + H+ (R07618, EC 1.8.1.4). Catalysed by dihydrolipoyl dehydrogenase: N597_04145.
Pyridoxal <=> Pyridoxal phosphate. ATP + Pyridoxal <=> ADP + Pyridoxal phosphate (R00174, EC 2.7.1.35). Catalysed by pyridoxine kinase: N597_00840.
L-Methionine => S-Adenosyl-L-methionine. Orthophosphate + Diphosphate + S-Adenosyl-L-methionine <=> ATP + L-Methionine + H2O (R00177, EC 2.5.1.6). Catalysed by S-adenosylmethionine synthetase: N597_05450.
Nicotinate => Nicotinate D-ribonucleotide. Nicotinate D-ribonucleotide + Diphosphate + ADP + Orthophosphate <=> Nicotinate + 5-Phospho-alpha-D-ribose 1-diphosphate + ATP + H2O + H+ (R01724, EC 6.3.4.21). Catalysed by nicotinate phosphoribosyltransferase: N597_01540.
Cob(I)alamin => Cobamide coenzyme. ATP + Cob(I)alamin <=> Triphosphate + Cobamide coenzyme (R01492, EC 2.5.1.17). Catalysed by cob(I)alamin adenosyltransferase: N597_04970, N597_05160.
Pyridoxine <=> Pyridoxine phosphate. ATP + Pyridoxine <=> ADP + Pyridoxine phosphate (R01909, EC 2.7.1.35). Catalysed by pyridoxine kinase: N597_00840.
L-Cysteine => [Enzyme]-S-sulfanylcysteine. [Enzyme]-cysteine + L-Cysteine <=> [Enzyme]-S-sulfanylcysteine + L-Alanine (R07460, EC 2.8.1.7). Catalysed by cysteine desulfurase: N597_03470, N597_03970.
Octanoic acid => [Lipoyl-carrier protein E2]-N6-octanoyl-L-lysine. ATP + Octanoic acid + Lipoyl-carrier protein E2 <=> [Lipoyl-carrier protein E2]-N6-octanoyl-L-lysine + AMP + Diphosphate (R12429, EC 6.3.1.20). Catalysed by lipoate---protein ligase: N597_04150.
7,8-Dihydrobiopterin => Tetrahydrobiopterin. Tetrahydrobiopterin + NADP+ <=> 7,8-Dihydrobiopterin + NADPH + H+ (R11765, EC 1.5.1.3). Catalysed by dihydrofolate reductase: N597_04495.
THF-polyglutamate <=> THF-polyglutamate. ATP + THF-polyglutamate(n) + L-Glutamate <=> ADP + Orthophosphate + THF-polyglutamate(n+1) (R04241, EC 6.3.2.17). Catalysed by dihydrofolate synthase / folylpolyglutamate synthase: N597_00300, N597_08750.

Modules complete in this genome:
C1-unit interconversion, prokaryotes (M00140)
Coenzyme A biosynthesis, pantothenate => CoA (M00120)
Cobalamin biosynthesis, cobyrinate a,c-diamide => cobalamin (M00122)
Cobalamin biosynthesis, anaerobic, uroporphyrinogen III => sirohydrochlorin => cobyrinate a,c-diamide (M00924)
